Cardiolipin Biosynthesis CL(18:4(6Z,9Z,12Z,15Z)/20:5(5Z,8Z,11Z,14Z,17Z)/18:4(6Z,9Z,12Z,15Z)/20:2(11Z,14Z)) (SMP0220335)

Organism: Homo sapiens
Category: Metabolite Pathway / Metabolic

Description
Cardiolipin (CL) is an important component of the inner mitochondrial membrane where it constitutes about 20% of the total lipid composition. It is essential for the optimal function of numerous enzymes that are involved in mitochondrial energy metabolism (Wikipedia). Cardiolipin biosynthesis occurs mainly in the mitochondria, but there also exists an alternative synthesis route for CDP-diacylglycerol that takes place in the endoplasmic reticulum. This second route may supplement this pathway. All membrane-localized enzymes are coloured dark green in the image. First, dihydroxyacetone phosphate (or glycerone phosphate) from glycolysis is used by the cytosolic enzyme glycerol-3-phosphate dehydrogenase [NAD(+)] to synthesize sn-glycerol 3-phosphate. Second, the mitochondrial outer membrane enzyme glycerol-3-phosphate acyltransferase esterifies an acyl-group to the sn-1 position of sn-glycerol 3-phosphate to form 1-acyl-sn-glycerol 3-phosphate (lysophosphatidic acid or LPA). Third, the enzyme 1-acyl-sn-glycerol-3-phosphate acyltransferase converts LPA into phosphatidic acid (PA or 1,2-diacyl-sn-glycerol 3-phosphate) by esterifying an acyl-group to the sn-2 position of the glycerol backbone. PA is then transferred to the inner mitochondrial membrane to continue cardiolipin synthesis. Fourth, magnesium-dependent phosphatidate cytidylyltransferase catalyzes the conversion of PA into CDP-diacylglycerol. Fifth, CDP-diacylglycerol--glycerol-3-phosphate 3-phosphatidyltransferase synthesizes phosphatidylglycerophosphate (PGP). Sixth, phosphatidylglycerophosphatase and protein-tyrosine phosphatase dephosphorylates PGP to form phosphatidylglycerol (PG). Last, cardiolipin synthase catalyzes the synthesis of cardiolipin by transferring a phosphatidyl group from a second CDP-diacylglycerol to PG. It requires a divalent metal cation cofactor.

Reactions among these elements
1. Dihydroxyacetone phosphate + NADH => Glycerol 3-phosphate + NAD; catalysed by Glycerol-3-phosphate dehydrogenase [NAD(+)], cytoplasmic (GPD1)
2. Stearidonoyl-CoA + Glycerol 3-phosphate => Coenzyme A + LysoPA(18:4(6Z,9Z,12Z,15Z)/0:0); catalysed by Glycerol-3-phosphate acyltransferase (GPAM)
3. LysoPA(18:4(6Z,9Z,12Z,15Z)/0:0) + Eicosapentaenoyl-CoA => Coenzyme A + PA(18:4(6Z,9Z,12Z,15Z)/20:5(5Z,8Z,11Z,14Z,17Z)); catalysed by 1-Acyl-sn-glycerol-3-phosphate acyltransferase epsilon

Proteins
Glycerol-3-phosphate dehydrogenase [NAD(+)], cytoplasmic (GPD1, P21695); 1-Acyl-sn-glycerol-3-phosphate acyltransferase epsilon (AGPAT5, Q9NUQ2); Phosphatidate cytidylyltransferase 2 (CDS2, O95674); CDP-diacylglycerol--glycerol-3-phosphate 3-phosphatidyltransferase, mitochondrial (PGS1, Q32NB8); Phosphatidylglycerophosphatase and protein-tyrosine phosphatase 1 (PTPMT1, Q8WUK0); Cardiolipin synthase (CRLS1, Q9UJA2); Glycerol-3-phosphate acyltransferase

Genes in the diagram
GPAM

Metabolites
Coenzyme A; Cytidine monophosphate; Cytidine triphosphate; Dihydroxyacetone phosphate; Eicosapentaenoyl-CoA; Glycerol 3-phosphate; Hydrogen Ion; LysoPA(18:4(6Z,9Z,12Z,15Z)/0:0); NAD; NADH; PA(18:4(6Z,9Z,12Z,15Z)/20:5(5Z,8Z,11Z,14Z,17Z)); PG(16:0/16:0); Phosphate; Pyrophosphate; Stearidonoyl-CoA; Water

References
PMID 16678169, PMID 21173190, PMID 22409430, PMID 16460752, PMID 24549054, PMID 7772607, PMID 14702039, PMID 17974005